Pathway: Selenocompound metabolism - Ehrlichia ruminantium Gardel
KEGG pathway erg00450
Organism: Ehrlichia ruminantium Gardel (Prokaryotes > Bacteria > Alphaproteobacteria > Ehrlichia)
Projected from a reference pathway through KEGG orthologs, so not all of it need apply to this organism.
Class: Metabolism > Metabolism of other amino acids

[Reactions]
  L-Selenomethionine => Selenomethionyl-tRNA(Met). ATP + L-Selenomethionine + tRNA(Met) <=> AMP + Diphosphate + Selenomethionyl-tRNA(Met) (R04773, EC 6.1.1.10). Catalysed by methionyl-tRNA synthetase: metG (ERGA_CDS_08050).
  Selenite => Hydrogen selenide. Hydrogen selenide + 3 NADP+ + 3 H2O <=> Selenite + 3 NADPH + 5 H+ (R03596, EC 1.8.1.9). Catalysed by thioredoxin reductase (NADPH): trxB2 (ERGA_CDS_04100), trxB (ERGA_CDS_03500).
  Methylselenic acid => Methaneselenol. 2 NADPH + 2 H+ + Methylselenic acid <=> 2 NADP+ + 2 H2O + Methaneselenol (R09372, EC 1.8.1.9). Catalysed by thioredoxin reductase (NADPH): trxB2, trxB.
